83558.19 (emmamglass/PATHGENN): Glycolysis / Gluconeogenesis
Organism: Chlamydia pneumoniae
18 reactions and 15 genes.
The model file names no subsystems; reactions are grouped by the subsystem or pathway that their identifiers have in BiGG, VMH, KEGG or MetaCyc, so a group may be only a fragment of its pathway.
Identifiers like cpn:CPn0306 are KEGG genes, often of other species, which seem to stand in for this genome's matching genes.

1. DIHYDLIPACETRANS-RXN (rxn38077_c), EC 2.3.1.12
   Dihydrolipoamide + Acetyl-CoA ⇌ CoA + S-Acetyldihydrolipoamide  (cytosol)
   Genes: cpn:CPn0306

2. 2-(alpha-Hydroxyethyl)thiamine diphosphate:lipoamide (rxn34254_c), EC 1.2.4.1
   Lipoamide + 2-Hydroxyethyl-ThPP ⇌ TPP + S-Acetyldihydrolipoamide  (cytosol)
   Genes: cpn:CPn0305 or cpn:CPn0304

3. pyruvate dehydrogenase E1 component alpha subunit (rxn31361_c), EC 1.2.4.1, 2.2.1.6, 4.1.1.1
   TPP + Pyruvate + H+ → CO2 + 2-Hydroxyethyl-ThPP  (cytosol)
   Genes: cpn:CPn0305 or cpn:CPn0304

4. Itp:Oxaloacetate Carboxy-Lyase (Adding Itp; Phosphoenolpyruvate-Forming) (rxn00519_c), EC 4.1.1.32
   Oxaloacetate + ITP → CO2 + Phosphoenolpyruvate + IDP  (cytosol)
   Genes: cpn:CPn0851

5. 14-3-2-protein (rxn37953_c), EC 4.2.1.11
   2-Phospho-D-glycerate ⇌ H2O + Phosphoenolpyruvate  (cytosol)
   Genes: cpn:CPn0800

6. Gtp:Oxaloacetate Carboxy-Lyase (Adding Gtp;Phosphoenolpyruvate-Forming) (rxn00305_c), EC 4.1.1.32
   Oxaloacetate + GTP ⇌ CO2 + GDP + Phosphoenolpyruvate  (cytosol)
   Genes: cpn:CPn0851

7. ATP:pyruvate 2-O-phosphotransferase (rxn35242_c), EC 2.7.1.40
   ADP + Phosphoenolpyruvate + H+ ⇌ ATP + Pyruvate  (cytosol)
   Genes: cpn:CPn0097

8. 2-Phospho-D-glycerate 2,3-phosphomutase (rxn35234_c), EC 5.4.2.1, 5.4.2.11, 5.4.2.12
   3-Phosphoglycerate ⇌ 2-Phospho-D-glycerate  (cytosol)
   Genes: cpn:CPn0863

9. Phosphoglucomutase (rxn33867_c), EC 5.4.2.2, 5.4.2.5
   Glucose-1-phosphate ⇌ D-glucose-6-phosphate  (cytosol)
   Genes: salx:SALLE_v1c03860

10. Glucose-6-Phosphate Isomerase (rxn34220_c), EC 5.1.3.15, 5.3.1.9
   D-glucose-6-phosphate ⇌ beta-D-Glucose 6-phosphate  (cytosol)
   Genes: cpn:CPn1025

11. Glucose-6-Phosphate Isomerase (rxn33486_c), EC 5.3.1.9
   beta-D-Glucose 6-phosphate ⇌ D-fructose-6-phosphate  (cytosol)
   Genes: cpn:CPn1025

12. 3-PGK (rxn38257_c), EC 2.7.2.3
   ATP + 3-Phosphoglycerate ⇌ ADP + 1,3-Bisphospho-D-glycerate  (cytosol)
   Genes: cpn:CPn0679

13. 3-phosphoglyceraldehyde dehydrogenase (rxn38113_c), EC 1.2.1.12, 1.2.1.59
   NAD + Phosphate + Glyceraldehyde3-phosphate ⇌ 1,3-Bisphospho-D-glycerate + NADH + H+  (cytosol)
   Genes: cpn:CPn0624

14. Enzyme N6-(Dihydrolipoyl)Lysine:Nad+ Oxidoreductase; Dihydrolipoyl Dehydrogenase (rxn31329_c), EC 1.8.1.4
   NAD + Dihydrolipoamide-E ⇌ NADH + H+ + Enzyme N6-(lipoyl)lysine  (cytosol)
   Genes: cpn:CPn0833

15. RXN-6182 (rxn38399_c), EC 5.3.1.9
   6-O-phosphonato-alpha-D-glucopyranose ⇌ 6-O-phosphonato-beta-D-fructofuranose  (cytosol)
   Genes: cpn:CPn1025

16. 6-phosphofructokinase (rxn38004_c), EC 2.7.1.11
   ATP + 6-O-phosphonato-beta-D-fructofuranose ⇌ 1,6-di-O-phosphonato-beta-D-fructofuranose + ADP + H+  (cytosol)
   Genes: cpn:CPn0208

17. 1,6-Diphosphofructose aldolase (rxn38097_c), EC 4.1.2.13
   1,6-di-O-phosphonato-beta-D-fructofuranose ⇌ Glycerone-phosphate + Glyceraldehyde3-phosphate  (cytosol)
   Genes: cpn:CPn0281

18. Triosephosphate Isomerase (rxn33035_c), EC 5.3.1.1
   Glyceraldehyde3-phosphate ⇌ Glycerone-phosphate  (cytosol)
   Genes: cpn:CPn1063